A KEGG organism pathway
Organism: Mastomys coucha (southern multimammate mouse) (Eukaryotes > Animals > Mammals > Rodents) (part 14 of 14)
Projected from a reference pathway through KEGG orthologs, so not all of it need apply to this organism.

Further reactions
1-(1-Alkenyl)-sn-glycero-3-phosphoethanolamine <=> O-1-Alk-1-enyl-2-acyl-sn-glycero-3-phosphoethanolamine. O-1-Alk-1-enyl-2-acyl-sn-glycero-3-phosphoethanolamine + H2O <=> 1-(1-Alkenyl)-sn-glycero-3-phosphoethanolamine + Carboxylate (R07379, EC 3.1.1.4). Catalysed by secretory phospholipase A2: Pla2g3, Pla2g1b, Pla2g12b, 116085596, Pla2g12a, Pla2g2e, Pla2g2c, Pla2g2f, Pla2g2d, Pla2g5, Pla2g2a; phospholipase B1, membrane-associated: Plb1; cytosolic phospholipase A2: Pla2g4b, Pla2g4e, Pla2g4f, Pla2g4d, Pla2g4c, Pla2g4a; calcium-independent phospholipase A2: Pla2g6; HRAS-like suppressor 3: 116103494.
1-(1-Alkenyl)-sn-glycero-3-phosphoethanolamine <=> 1-(1-Alkenyl)-sn-glycerol. 1-(1-Alkenyl)-sn-glycero-3-phosphoethanolamine + H2O <=> 1-(1-Alkenyl)-sn-glycerol + Ethanolamine phosphate (R07380, EC 3.1.4.-). Catalysed by ectonucleotide pyrophosphatase/phosphodiesterase family member 6: Enpp6 (116071391).
1-(1-Alkenyl)-sn-glycero-3-phosphoethanolamine <=> 1-(1-Alkenyl)-sn-glycero-3-phosphate. 1-(1-Alkenyl)-sn-glycero-3-phosphoethanolamine + H2O <=> 1-(1-Alkenyl)-sn-glycero-3-phosphate + Ethanolamine (R07388, EC 3.1.4.39). Catalysed by ectonucleotide pyrophosphatase/phosphodiesterase family member 2: Enpp2 (116081693); lysophospholipase D: Gdpd1 (116076979), Gdpd3 (116102970).
(R)-Lipoate <=> Lipoyl-AMP. ATP + (R)-Lipoate <=> Diphosphate + Lipoyl-AMP (R07770, EC 6.3.1.20). Catalysed by medium-chain acyl-CoA ligase / lipoate-activating enzyme: Acsm1.
4-Fluoromuconolactone <=> 2-Maleylacetate. 4-Fluoromuconolactone + H2O <=> 2-Maleylacetate + Hydrofluoric acid (R08121, EC 3.1.1.45). Catalysed by carboxymethylenebutenolidase: Cmbl.
9-cis-Retinol <=> 9-cis-Retinal. 9-cis-Retinol + NAD+ <=> 9-cis-Retinal + NADH + H+ (R08382, EC 1.1.1.315). Catalysed by 11-cis-retinol dehydrogenase / 3alpha-hydroxysteroid dehydrogenase: Rdh5.
9-cis-Retinal <=> 9-cis-Retinoic acid. 9-cis-Retinal + Oxygen + H2O <=> 9-cis-Retinoic acid + Hydrogen peroxide (R08384, EC 1.2.3.1). Catalysed by aldehyde oxidase: 116088453, 116088454, 116088456, 116089178.
9-cis-Retinal <=> 9-cis-Retinoic acid. 9-cis-Retinal + NAD+ + H2O <=> 9-cis-Retinoic acid + NADH + H+ (R08385, EC 1.2.1.36). Catalysed by retinal dehydrogenase: Aldh1a2, Aldh1a3, 116103646, 116103650.
9-cis-Retinol <=> 9-cis-Retinal. 9-cis-Retinol + NADP+ <=> 9-cis-Retinal + NADPH + H+ (R08383, EC 1.1.1.-). Catalysed by dehydrogenase/reductase SDR family member 4: 116084450; retinol dehydrogenase 11: Rdh11; retinol dehydrogenase 12: Rdh12.
5alpha-Pregnane-3,20-dione <=> Allopregnanolone. 5alpha-Pregnane-3,20-dione + NADPH + H+ <=> Allopregnanolone + NADP+ (R08957, EC 1.1.1.213). Catalysed by aldo-keto reductase family 1 member C3: 116081731.
Allopregnanolone <=> 5alpha-Pregnane-3alpha,17alpha-diol-20-one. Allopregnanolone + [Reduced NADPH---hemoprotein reductase] + Oxygen <=> 5alpha-Pregnane-3alpha,17alpha-diol-20-one + [Oxidized NADPH---hemoprotein reductase] + H2O (R13213, EC 1.14.14.19). Catalysed by steroid 17alpha-monooxygenase / 17alpha-hydroxyprogesterone deacetylase: 116101357.
5alpha-Pregnan-20alpha-ol-3-one <=> 5alpha-Pregnane-3alpha,20alpha-diol. 5alpha-Pregnan-20alpha-ol-3-one + NADPH + H+ <=> 5alpha-Pregnane-3alpha,20alpha-diol + NADP+ (R08960, EC 1.1.1.213). Catalysed by aldo-keto reductase family 1 member C3: 116081731.
5alpha-Pregnane-3alpha,20alpha-diol <=> Allopregnanolone. 5alpha-Pregnane-3alpha,20alpha-diol + NADP+ <=> Allopregnanolone + NADPH + H+ (R08959, EC 1.1.1.149). Catalysed by 20alpha/3alpha-hydroxysteroid dehydrogenase / dihydrodiol dehydrogenase: 116081947; 20alpha-hydroxysteroid dehydrogenase: 116081722.
N-Acetyl-D-galactosamine <=> N-Acetyl-alpha-D-galactosamine 1-phosphate. N-Acetyl-D-galactosamine + ATP <=> N-Acetyl-alpha-D-galactosamine 1-phosphate + ADP (R08967, EC 2.7.1.157). Catalysed by N-acetylgalactosamine kinase: Galk2 (116090854).
Links Long-chain acyl-CoA and CoA. Long-chain acyl-CoA + H2O <=> Long-chain fatty acid + CoA (R09450, EC 3.1.2.2). Catalysed by acyl-coenzyme A thioesterase 1/2/4: Acot4, 116080427, 116080472, 116081069, 116081071, 116081072, 116083894; acyl-coenzyme A thioesterase THEM4: Them4 (116093361); acyl-coenzyme A thioesterase 7: Acot7; acyl-coenzyme A thioesterase THEM5: Them5 (116094174); acyl-coenzyme A thioesterase MBLAC2: Mblac2 (116083923).
Prostaglandin F2alpha <=> Prostaglandin H2. Thioredoxin + Prostaglandin H2 <=> Thioredoxin disulfide + Prostaglandin F2alpha (R09506, EC 1.11.1.20). Catalysed by prostamide/prostaglandin F2alpha synthase: Prxl2b (116097123).
FADH2 <=> FAD. FAD + NADPH + H+ <=> FADH2 + NADP+ (R09520, EC 1.5.1.30). Catalysed by biliverdin reductase / flavin reductase: Blvrb.
Phosphatidylinositol-3,4,5-trisphosphate <=> 1-Phosphatidyl-1D-myo-inositol 3,4-bisphosphate. Phosphatidylinositol-3,4,5-trisphosphate + H2O <=> 1-Phosphatidyl-1D-myo-inositol 3,4-bisphosphate + Orthophosphate (R09827, EC 3.1.3.36, 3.1.3.86). Catalysed by inositol polyphosphate 5-phosphatase INPP5B/F: Ocrl, Inpp5b; phosphatidylinositol-3,4,5-trisphosphate 5-phosphatase 1: Inpp5d (116088723); phosphatidylinositol-3,4,5-trisphosphate 5-phosphatase 2: Inppl1 (116102675); inositol polyphosphate 5-phosphatase INPP5E: Inpp5e; synaptojanin: Synj2, Synj1.
Leukotriene C4 <=> Leukotriene D4. Leukotriene C4 + H2O <=> Leukotriene D4 + L-Glutamate (R09875, EC 3.4.19.14). Catalysed by gamma-glutamyltranspeptidase / glutathione hydrolase / leukotriene-C4 hydrolase: Ggt5, Ggt1.
2,3-Epoxymenaquinone <=> Menaquinol. 2,3-Epoxymenaquinone + Gla protein + H2O <=> Menaquinol + Gla protein precursor + CO2 + Oxygen (R09991, EC 4.1.1.90). Catalysed by vitamin K-dependent gamma-carboxylase: Ggcx.
2,3-Epoxymenaquinone <=> Menaquinone. 2,3-Epoxymenaquinone + Dithiothreitol <=> Menaquinone + Oxidized dithiothreitol + H2O (R09992, EC 1.17.4.4). Catalysed by vitamin-K-epoxide reductase (warfarin-sensitive): Vkorc1l1, Vkorc1.
Linamarin <=> Acetone cyanohydrin. Linamarin + H2O <=> Acetone cyanohydrin + beta-D-Glucose (R10040, EC 3.2.1.21). Catalysed by beta-glucosidase: 116104528.
N-Acetylaspartylglutamylglutamate <=> N-Acetylaspartylglutamate. N-Acetylaspartylglutamylglutamate + H2O <=> N-Acetylaspartylglutamate + L-Glutamate (R10688, EC 3.4.17.21). Catalysed by glutamate carboxypeptidase II (folate hydrolase 1): Folh1b (116100637).
N-Acetylaspartylglutamate <=> N-Acetyl-L-aspartate. ATP + N-Acetyl-L-aspartate + L-Glutamate <=> ADP + Orthophosphate + N-Acetylaspartylglutamate (R10678, EC 6.3.2.41, 6.3.2.42). Catalysed by beta-citrylglutamate/N-acetylaspartylglutamate synthase: Rimklb; N-acetylaspartylglutamate/N-acetylaspartylglutamylglutamate synthase: Rimkla (116096541).
N-Acetylaspartylglutamate <=> N-Acetyl-L-aspartate. N-Acetylaspartylglutamate + H2O <=> N-Acetyl-L-aspartate + L-Glutamate (R10687, EC 3.4.17.21). Catalysed by glutamate carboxypeptidase II (folate hydrolase 1): Folh1b.
N-Acetylaspartylglutamylglutamate <=> N-Acetylaspartylglutamate. ATP + N-Acetylaspartylglutamate + L-Glutamate <=> ADP + Orthophosphate + N-Acetylaspartylglutamylglutamate (R10693, EC 6.3.2.42). Catalysed by N-acetylaspartylglutamate/N-acetylaspartylglutamylglutamate synthase: Rimkla.
Very-long-chain (3R)-3-hydroxyacyl-CoA <=> Very-long-chain 3-oxoacyl-CoA. Very-long-chain (3R)-3-hydroxyacyl-CoA + NADP+ <=> Very-long-chain 3-oxoacyl-CoA + NADPH + H+ (R10826, EC 1.1.1.330). Catalysed by 17beta-estradiol 17-dehydrogenase / very-long-chain 3-oxoacyl-CoA reductase: Hsd17b12.
Very-long-chain (3R)-3-hydroxyacyl-CoA <=> Very-long-chain trans-2,3-dehydroacyl-CoA. Very-long-chain (3R)-3-hydroxyacyl-CoA <=> Very-long-chain trans-2,3-dehydroacyl-CoA + H2O (R10827, EC 4.2.1.134). Catalysed by very-long-chain (3R)-3-hydroxyacyl-CoA dehydratase: Hacd3 (116073382), Hacd2 (116085854), Hacd1 (116090877), Hacd4 (116096217).
1-Phosphatidyl-1D-myo-inositol 3,5-bisphosphate <=> 1-Phosphatidyl-1D-myo-inositol 5-phosphate. 1-Phosphatidyl-1D-myo-inositol 3,5-bisphosphate + H2O <=> 1-Phosphatidyl-1D-myo-inositol 5-phosphate + Orthophosphate (R10928, EC 3.1.3.95). Catalysed by myotubularin: Mtm1; myotubularin-related protein 1/2: Mtmr2 (116073316), Mtmr1 (116085742); myotubularin-related protein 3/4: Mtmr3 (116069401), Mtmr4 (116078953); myotubularin-related protein 6/7/8: Mtmr7 (116069183), Mtmr6 (116085351); myotubularin-related protein 14: Mtmr14 (116099386).
1-Phosphatidyl-1D-myo-inositol 5-phosphate <=> 1-Phosphatidyl-D-myo-inositol 4,5-bisphosphate. ATP + 1-Phosphatidyl-1D-myo-inositol 5-phosphate <=> ADP + 1-Phosphatidyl-D-myo-inositol 4,5-bisphosphate (R05803, EC 2.7.1.149). Catalysed by 1-phosphatidylinositol-5-phosphate 4-kinase: Pip4k2c (116075899), Pip4k2b (116077412), Pip4k2a (116089748).
(S)-2-Aminobutanoate <=> 2-Oxobutanoate. (S)-2-Aminobutanoate + 2-Oxoglutarate <=> 2-Oxobutanoate + L-Glutamate (R10991, EC 2.6.1.42). Catalysed by branched-chain amino acid aminotransferase: Bcat1, Bcat2.
(S)-2-Aminobutanoate <=> 2-Oxobutanoate. L-Alanine + 2-Oxobutanoate <=> Pyruvate + (S)-2-Aminobutanoate (R10992, EC 2.6.1.44). Catalysed by alanine-glyoxylate transaminase / (R)-3-amino-2-methylpropionate-pyruvate transaminase: Agxt2.
(S)-2-Aminobutanoate <=> gamma-L-Glutamyl-L-2-aminobutyrate. ATP + L-Glutamate + (S)-2-Aminobutanoate <=> ADP + Orthophosphate + gamma-L-Glutamyl-L-2-aminobutyrate (R10993, EC 6.3.2.2). Catalysed by glutamate---cysteine ligase catalytic subunit: Gclc; glutamate---cysteine ligase regulatory subunit: Gclm.
gamma-L-Glutamyl-L-2-aminobutyrate <=> Ophthalmate. ATP + gamma-L-Glutamyl-L-2-aminobutyrate + Glycine <=> ADP + Orthophosphate + Ophthalmate (R10994, EC 6.3.2.3). Catalysed by glutathione synthase: Gss.
Isomaltose <=> D-Glucose. Isomaltose + H2O <=> alpha-D-Glucose + D-Glucose (R01718, EC 3.2.1.10). Catalysed by sucrase-isomaltase: Si.
1-Phosphatidyl-1D-myo-inositol 3,5-bisphosphate <=> 1-Phosphatidyl-1D-myo-inositol 3-phosphate. 1-Phosphatidyl-1D-myo-inositol 3,5-bisphosphate + H2O <=> 1-Phosphatidyl-1D-myo-inositol 3-phosphate + Orthophosphate (R12124, EC 3.1.3.-). Catalysed by phosphatidylinositol 3,5-bisphosphate 5-phosphatase: Fig4 (116075343).
Polyprenol <=> Dolichol. Dolichol + NADP+ <=> Polyprenol + NADPH + H+ (R12299, EC 1.3.1.94). Catalysed by 3-oxo-5-alpha-steroid 4-dehydrogenase 3 / polyprenol reductase: Srd5a3.
Dolichol <=> Dolichyl phosphate. CTP + Dolichol <=> CDP + Dolichyl phosphate (R01018, EC 2.7.1.108). Catalysed by dolichol kinase: Dolk (116089943).
Dolichol <=> Dolichal. Dolichol + NADP+ <=> Dolichal + NADPH + H+ (R13403, EC 1.1.1.441). Catalysed by polyprenol dehydrogenase [NAD(P)H]: Dhrsx (116102287).
Dolichal <=> ditrans,polycis-Polyprenal. Dolichal + NADP+ <=> ditrans,polycis-Polyprenal + NADPH + H+ (R13444, EC 1.3.1.94). Catalysed by 3-oxo-5-alpha-steroid 4-dehydrogenase 3 / polyprenol reductase: Srd5a3.
C22972 <=> C22966 + Hexadecanoic acid. C22972 + H2O <=> C22966 + Hexadecanoic acid (R12687, EC 3.-.-.-). Catalysed by GPI inositol-deacylase: Pgap1.
C22966 <=> C22967. C22966 + H2O <=> C22967 + Unsaturated fatty acid (R13395, EC 3.1.1.-). Catalysed by post-GPI attachment to proteins factor 3: Pgap3.
Daidzin <=> Daidzein. Daidzin + H2O <=> Daidzein + beta-D-Glucose (R13051, EC 3.2.1.21). Catalysed by beta-glucosidase: 116104528.
Sialyl-3-paragloboside <=> IV4GalNAcb-SPG ganglioside. Sialyl-3-paragloboside + UDP-N-acetyl-D-galactosamine <=> IV4GalNAcb-SPG ganglioside + UDP (R13169, EC 2.4.1.165). Catalysed by beta-1,4-N-acetylgalactosaminyltransferase 2: B4galnt2 (116077756).
Globo-H <=> Globo-A. Globo-H + UDP-N-acetyl-D-galactosamine <=> Globo-A + UDP (R13171, EC 2.4.1.40). Catalysed by histo-blood group ABO system transferase: 116091605, Abo.
Globo-H <=> Globo-B. Globo-H + UDP-D-galactose <=> Globo-B + UDP (R13172, EC 2.4.1.37). Catalysed by histo-blood group ABO system transferase: 116091605, Abo.
5alpha-Pregnane-3,20-dione <=> 5alpha-Pregnan-17alpha-ol-3,20-dione. 5alpha-Pregnane-3,20-dione + [Reduced NADPH---hemoprotein reductase] + Oxygen <=> 5alpha-Pregnan-17alpha-ol-3,20-dione + [Oxidized NADPH---hemoprotein reductase] + H2O (R13212, EC 1.14.14.19). Catalysed by steroid 17alpha-monooxygenase / 17alpha-hydroxyprogesterone deacetylase: 116101357.
(GlcN)1 (Man)3 (EtN)2 (P)2 (protein)1 (Ino-P)1 <=> (GalNAc)1 (GlcN)1 (Man)3 (EtN)2 (P)2 (protein)1 (Ino-P)1. UDP-N-acetyl-D-galactosamine + G13046 <=> UDP + G13350 (R13390). Catalysed by post-GPI attachment to proteins factor 4: Pgap4 (116096009).
(GalNAc)1 (GlcN)1 (Man)3 (EtN)2 (P)2 (protein)1 (Ino-P)1 <=> (Gal)1 (GalNAc)1 (GlcN)1 (Man)3 (EtN)2 (P)2 (protein)1 (Ino-P)1. UDP-D-galactose + G13350 <=> UDP + G13351 (R13391, EC 2.4.1.62). Catalysed by ganglioside galactosyltransferase: B3galt4.
Polyprenol <=> ditrans,polycis-Polyprenal. Polyprenol + NAD+ <=> ditrans,polycis-Polyprenal + NADH + H+ (R13402, EC 1.1.1.441). Catalysed by polyprenol dehydrogenase [NAD(P)H]: Dhrsx.
21-Deoxycortisol <=> 11beta-Hydroxyandrost-4-ene-3,17-dione. 21-Deoxycortisol + [Reduced NADPH---hemoprotein reductase] + Oxygen <=> 11beta-Hydroxyandrost-4-ene-3,17-dione + Acetate + [Oxidized NADPH---hemoprotein reductase] + H2O (R13460, EC 1.14.14.32). Catalysed by steroid 17alpha-monooxygenase / 17alpha-hydroxyprogesterone deacetylase: 116101357.
Acyl-[acyl-carrier protein] + Malonyl-[acyl-carrier protein] <=> 3-Oxoacyl-[acyl-carrier protein] + CO2 + Acyl-carrier protein (R02768, EC 2.3.1.179). Catalysed by 3-oxoacyl-[acyl-carrier-protein] synthase II: Oxsm.

Other genes on the map
116082198: cytochrome b-c1 complex subunit Rieske, mitochondrial [K00411; EC 7.1.1.8]
CYTB (34683018): cytochrome b [K00412]
116074595: ubiquinol-cytochrome c reductase cytochrome c1 subunit [K00413]
116073065: ubiquinol-cytochrome c reductase core subunit 1 [K00414]
116102887: ubiquinol-cytochrome c reductase core subunit 2 [K00415]
116096453: ubiquinol-cytochrome c reductase subunit 6 [K00416]
116082347: ubiquinol-cytochrome c reductase subunit 7 [K00417]
116077290: ubiquinol-cytochrome c reductase subunit 8 [K00418]
116069534: ubiquinol-cytochrome c reductase subunit 9 [K00419]
116075740: ubiquinol-cytochrome c reductase subunit 10 [K00420]
116101180: acyl-CoA desaturase 4 [K00507; EC 1.14.19.1]
116103891: acyl-CoA desaturase 3 [K00507; EC 1.14.19.1]
116103894: acyl-CoA desaturase 2 [K00507; EC 1.14.19.1]
116103895: acyl-CoA desaturase 1 [K00507; EC 1.14.19.1]
B3gat1 (116072896): galactosylgalactosylxylosylprotein 3-beta-glucuronosyltransferase 1 isoform X1 [K00735; EC 2.4.1.135]
St6gal2 (116074404): beta-galactoside alpha-2,6-sialyltransferase 2 [K00779; EC 2.4.3.1]
Atp4a (116101990): potassium-transporting ATPase alpha chain 1 [K01542; EC 7.2.2.19]
Atp4b (116071161): potassium-transporting ATPase subunit beta isoform X1 [K01543; EC 7.2.2.19]
Atp12a (116085109): potassium-transporting ATPase alpha chain 2 [K01544; EC 7.2.2.19]
Glce (116073962): D-glucuronyl C5-epimerase [K01793; EC 5.1.3.17]
ATP8 (34683004): ATP synthase F0 subunit 8 [K02125]
ATP6 (34683005): ATP synthase F0 subunit 6 [K02126]
Atp5pb (116093578): ATP synthase F(0) complex subunit B1, mitochondrial [K02127]
Atp5mc1 (116077055): ATP synthase F(0) complex subunit C1, mitochondrial [K02128]
Atp5mc2 (116080645): ATP synthase F(0) complex subunit C2, mitochondrial isoform X1 [K02128]
Atp5mc3 (116090323): ATP synthase F(0) complex subunit C3, mitochondrial [K02128]
Atp5me (116068094): ATP synthase subunit e, mitochondrial [K02129]
Atp5mf (116068757): ATP synthase subunit f, mitochondrial [K02130]
Atp5f1a (116087380): ATP synthase subunit alpha, mitochondrial [K02132]
Atp5f1b (116076143): ATP synthase subunit beta, mitochondrial [K02133; EC 7.1.2.2]
Atp5f1d (116076583): ATP synthase subunit delta, mitochondrial isoform X1 [K02134]
Atp5f1e (116091503): ATP synthase subunit epsilon, mitochondrial [K02135]
116082579: F-type H+-transporting ATPase subunit gamma [K02136]
116098989: F-type H+-transporting ATPase subunit gamma [K02136]
Atp5po (116086146): ATP synthase subunit O, mitochondrial [K02137]
Atp5pd (116077859): ATP synthase subunit d, mitochondrial [K02138]
Atp5mg (116073939): ATP synthase subunit g, mitochondrial [K02140]
Atp6v1h (116088138): V-type proton ATPase subunit H isoform X1 [K02144]
Atp6v1a (116085932): V-type proton ATPase catalytic subunit A [K02145; EC 7.1.2.2]
Atp6v0d1 (116070056): V-type proton ATPase subunit d 1 [K02146]
Atp6v0d2 (116088998): V-type proton ATPase subunit d 2 [K02146]
Atp6v1b2 (116069414): V-type proton ATPase subunit B, brain isoform [K02147]
Atp6v1b1 (116099943): V-type proton ATPase subunit B, kidney isoform [K02147]
Atp6v1c2 (116080803): V-type proton ATPase subunit C 2 isoform X1 [K02148]
Atp6v1c1 (116081555): V-type proton ATPase subunit C 1 [K02148]
Atp6v1d (116080061): V-type proton ATPase subunit D [K02149]
Atp6v1e2 (116079860): V-type proton ATPase subunit E 2 [K02150]
Atp6v1e1 (116099516): V-type proton ATPase subunit E 1 [K02150]
Atp6v1f (116098665): V-type proton ATPase subunit F [K02151]
Atp6v1g3 (116070370): V-type proton ATPase subunit G 3 [K02152]
Atp6v1g2 (116074659): V-type proton ATPase subunit G 2 [K02152]
Atp6v1g1 (116096127): V-type proton ATPase subunit G 1 [K02152]
Atp6v0e1 (116077943): V-type proton ATPase subunit e 1 isoform X1 [K02153]
Atp6v0e2 (116098857): V-type proton ATPase subunit e 2 isoform X1 [K02153]
Atp6v0a2 (116068441): V-type proton ATPase 116 kDa subunit a [K02154]
Atp6v0a1 (116079228): V-type proton ATPase 116 kDa subunit a isoform X1 [K02154]
Atp6v0a4 (116098742): V-type proton ATPase 116 kDa subunit a isoform X1 [K02154]
Tcirg1 (116103300): V-type proton ATPase 116 kDa subunit a isoform X1 [K02154]
Atp6v0c (116078194): V-type proton ATPase 16 kDa proteolipid subunit [K02155]
COX1 (34682999): cytochrome c oxidase subunit I [K02256; EC 7.1.1.9]
116078583: cytochrome c oxidase assembly protein subunit 11 [K02258]
116085896: cytochrome c oxidase assembly protein subunit 17 [K02260]
COX2 (34683002): cytochrome c oxidase subunit II [K02261]
COX3 (34683006): cytochrome c oxidase subunit III [K02262]
116070294: cytochrome c oxidase subunit 4 [K02263]
116092456: cytochrome c oxidase subunit 4 [K02263]
116071976: cytochrome c oxidase subunit 5a [K02264]
116088312: cytochrome c oxidase subunit 5b [K02265]
116068251: cytochrome c oxidase subunit 6a [K02266]
116100918: cytochrome c oxidase subunit 6a [K02266]
116101559: cytochrome c oxidase subunit 6b [K02267]
116101988: cytochrome c oxidase subunit 6b [K02267]
116082439: cytochrome c oxidase subunit 6c [K02268]
116073347: cytochrome c oxidase subunit 7a [K02270]
Cox7a2l (116080462): cytochrome c oxidase subunit 7a [K02270]
116100436: cytochrome c oxidase subunit 7a [K02270]
116071167: cytochrome c oxidase subunit 7b [K02271]
116087988: cytochrome c oxidase subunit 7b [K02271]
116083615: cytochrome c oxidase subunit 7c [K02272]
116080263: cytochrome c oxidase subunit 8 [K02273]
116100960: cytochrome c oxidase subunit 8 [K02273]
116103484: cytochrome c oxidase subunit 8 [K02273]
Fuom (116100951): fucose mutarotase [K02431; EC 5.1.3.29]
Gnpda2 (116071144): glucosamine-6-phosphate isomerase 2 isoform X1 [K02564; EC 3.5.99.6]
Gnpda1 (116087080): glucosamine-6-phosphate isomerase 1 [K02564; EC 3.5.99.6]
Ndst1 (116087215): bifunctional heparan sulfate N-deacetylase/N-sulfotransferase 1 isoform X1 [K02576; EC 3.5.1.-, 2.8.2.8]
Ndst2 (116084776): bifunctional heparan sulfate N-deacetylase/N-sulfotransferase 2 isoform X1 [K02577; EC 3.5.1.-, 2.8.2.8]
Ndst3 (116093741): bifunctional heparan sulfate N-deacetylase/N-sulfotransferase 3 isoform X1 [K02578; EC 3.5.1.-, 2.8.2.8]
Ndst4 (116093744): bifunctional heparan sulfate N-deacetylase/N-sulfotransferase 4 isoform X1 [K02579; EC 3.5.1.-, 2.8.2.8]
Slc33a1 (116092949): acetyl-coenzyme A transporter 1 isoform X1 [K03372; EC 2.3.1.-]
Atp6v0b (116096509): V-type proton ATPase 21 kDa proteolipid subunit isoform X1 [K03661]
Atp6ap1 (116075967): V-type proton ATPase subunit S1 [K03662]
St3gal6 (116086018): type 2 lactosamine alpha-2,3-sialyltransferase [K03792; EC 2.4.3.6]
Ndufs4 (116083700): NADH dehydrogenase [ubiquinone] iron-sulfur protein 4, mitochondrial [K03937]
Ndufs5 (116096591): NADH dehydrogenase [ubiquinone] iron-sulfur protein 5 [K03938]
Ndufs6 (116083218): NADH dehydrogenase [ubiquinone] iron-sulfur protein 6, mitochondrial [K03939]
Ndufv3 (116075130): NADH dehydrogenase [ubiquinone] flavoprotein 3, mitochondrial isoform X1 [K03944]
Ndufa1 (116077484): NADH dehydrogenase [ubiquinone] 1 alpha subcomplex subunit 1 [K03945]
Ndufa2 (116087026): NADH dehydrogenase [ubiquinone] 1 alpha subcomplex subunit 2 [K03946]
Ndufa3 (116101528): NADH dehydrogenase [ubiquinone] 1 alpha subcomplex subunit 3 [K03947]
Coxfa4l2 (116076179): NADH dehydrogenase [ubiquinone] 1 alpha subcomplex subunit 4-like 2 [K03948]
Coxfa4 (116098581): cytochrome c oxidase subunit NDUFA4 [K03948]
116080991: NADH dehydrogenase (ubiquinone) 1 alpha subcomplex subunit 5 [K03949]
Ndufa5 (116098636): NADH dehydrogenase [ubiquinone] 1 alpha subcomplex subunit 5 [K03949]
Ndufa6 (116076712): NADH dehydrogenase [ubiquinone] 1 alpha subcomplex subunit 6 [K03950]
Ndufa7 (116076307): NADH dehydrogenase [ubiquinone] 1 alpha subcomplex subunit 7 [K03951]
Ndufa8 (116090075): NADH dehydrogenase [ubiquinone] 1 alpha subcomplex subunit 8 [K03952]
Ndufa9 (116099623): NADH dehydrogenase [ubiquinone] 1 alpha subcomplex subunit 9, mitochondrial [K03953]
Ndufa10 (116088778): NADH dehydrogenase [ubiquinone] 1 alpha subcomplex subunit 10, mitochondrial [K03954]
Ndufab1 (116102910): acyl carrier protein, mitochondrial [K03955]
Ndufa11 (116074922): NADH dehydrogenase [ubiquinone] 1 alpha subcomplex subunit 11 [K03956]
Ndufb1 (116079733): NADH dehydrogenase [ubiquinone] 1 beta subcomplex subunit 1 [K03957]
Ndufb2 (116098773): NADH dehydrogenase [ubiquinone] 1 beta subcomplex subunit 2, mitochondrial [K03958]
Ndufb3 (116088464): NADH dehydrogenase [ubiquinone] 1 beta subcomplex subunit 3 [K03959]
Ndufb4 (116085890): NADH dehydrogenase [ubiquinone] 1 beta subcomplex subunit 4 [K03960]
Ndufb5 (116095068): NADH dehydrogenase [ubiquinone] 1 beta subcomplex subunit 5, mitochondrial [K03961]
Ndufb6 (116095820): NADH dehydrogenase [ubiquinone] 1 beta subcomplex subunit 6 [K03962]
Ndufb7 (116069684): NADH dehydrogenase [ubiquinone] 1 beta subcomplex subunit 7 [K03963]
Ndufb8 (116103899): NADH dehydrogenase [ubiquinone] 1 beta subcomplex subunit 8, mitochondrial [K03964]
Ndufb9 (116082796): NADH dehydrogenase [ubiquinone] 1 beta subcomplex subunit 9 isoform X1 [K03965]
Ndufb10 (116077266): NADH dehydrogenase [ubiquinone] 1 beta subcomplex subunit 10 [K03966]
Ndufc2 (116102591): NADH dehydrogenase [ubiquinone] 1 subunit C2 [K03968]
Gpaa1 (116074562): glycosylphosphatidylinositol anchor attachment 1 protein [K05289]
Pigk (116093956): GPI-anchor transamidase [K05290]
Pigs (116078172): GPI transamidase component PIG-S [K05291]
Pigt (116091366): GPI transamidase component PIG-T isoform X1 [K05292]
Pigu (116091230): phosphatidylinositol glycan anchor biosynthesis class U protein isoform X1 [K05293]
116090342: cytochrome c [K08738]
116098897: cytochrome c [K08738]
B4galnt3 (116099504): beta-1,4-N-acetylgalactosaminyltransferase 3 isoform X1 [K09656; EC 2.4.1.244]
B4galnt4 (116103201): N-acetyl-beta-glucosaminyl-glycoprotein 4-beta-N-acetylgalactosaminyltransferase 1 isoform X1 [K09657; EC 2.4.1.244]
Chst8 (116102022): carbohydrate sulfotransferase 8 isoform X1 [K09672; EC 2.8.2.-]
Chst9 (116086872): carbohydrate sulfotransferase 9 [K09673; EC 2.8.2.-]
Chst10 (116088332): carbohydrate sulfotransferase 10 isoform X1 [K09674; EC 2.8.2.-]
B3gat2 (116088248): galactosylgalactosylxylosylprotein 3-beta-glucuronosyltransferase 2 [K10157; EC 2.4.1.135]
Fads1 (116103544): acyl-CoA (8-3)-desaturase [K10224; EC 1.14.19.44]
Ndufb11 (116073091): NADH dehydrogenase [ubiquinone] 1 beta subcomplex subunit 11, mitochondrial [K11351]
Ndufa12 (116076188): NADH dehydrogenase [ubiquinone] 1 alpha subcomplex subunit 12 [K11352]
Ndufa13 (116069436): NADH dehydrogenase [ubiquinone] 1 alpha subcomplex subunit 13 [K11353]
Pdhx (116090565): dihydrolipoamide dehydrogenase-binding protein of pyruvate dehydrogenase complex [K13997]
Pfkfb1 (116089485): 6-phosphofructo-2-kinase/fructose-2, 6-bisphosphatase 1 isoform X1 [K19028; EC 2.7.1.105, 3.1.3.46]
Pfkfb2 (116098661): 6-phosphofructo-2-kinase/fructose-2, 6-bisphosphatase 2 isoform X1 [K19029; EC 2.7.1.105, 3.1.3.46]
Pfkfb4 (116073966): 6-phosphofructo-2-kinase/fructose-2, 6-bisphosphatase 4 isoform X1 [K19030; EC 2.7.1.105, 3.1.3.46]

The pathway described above: Metabolic pathways - Mastomys coucha (southern multimammate mouse)
KEGG pathway mcoc01100

Modules complete in this genome
Steroid hormone biosynthesis, cholesterol => pregnenolone => progesterone (M00107)
C21-Steroid hormone biosynthesis, progesterone => cortisol/cortisone (M00109)
C19/C18-Steroid hormone biosynthesis, pregnenolone => androstenedione => estrone (M00110)
Serine biosynthesis, glycerate-3P => serine (M00020)
GABA (gamma-Aminobutyrate) shunt (M00027)
Thyroid hormone biosynthesis, tyrosine => triiodothyronine/thyroxine (M00043)
Urea cycle (M00029)
Methionine degradation (M00035)
Ubiquinone biosynthesis, eukaryotes, 4-hydroxybenzoate + polyprenyl-PP => ubiquinone (M00128)
Ascorbate biosynthesis, animals, glucose-1P => ascorbate (M00129)
Pyrimidine degradation, uracil => beta-alanine, thymine => 3-aminoisobutanoate (M00046)
De novo purine biosynthesis, PRPP + glutamine => IMP (M00048)
Adenine ribonucleotide biosynthesis, IMP => ADP,ATP (M00049)
Guanine ribonucleotide biosynthesis, IMP => GDP,GTP (M00050)
Pyrimidine ribonucleotide biosynthesis, UMP => UDP/UTP,CDP/CTP (M00052)
Inositol phosphate metabolism, PI=> PIP2 => Ins(1,4,5)P3 => Ins(1,3,4,5)P4 (M00130)
Inositol phosphate metabolism, Ins(1,3,4,5)P4 => Ins(1,3,4)P3 => myo-inositol (M00131)
Inositol phosphate metabolism, Ins(1,3,4)P3 => phytate (M00132)
Polyamine biosynthesis, arginine => ornithine => putrescine (M00134)
Lysine degradation, lysine => saccharopine => acetoacetyl-CoA (M00032)
Deoxyribonucleotide biosynthesis, ADP/GDP/CDP/UDP => dATP/dGTP/dCTP/dUTP (M00053)
Leucine degradation, leucine => acetoacetate + acetyl-CoA (M00036)
beta-Oxidation, acyl-CoA synthesis (M00086)
GABA biosynthesis, eukaryotes, putrescine => GABA (M00135)
GPI-anchor biosynthesis, core oligosaccharide (M00065)
Lactosylceramide biosynthesis (M00066)
C1-unit interconversion, eukaryotes (M00141)
NADH:ubiquinone oxidoreductase, mitochondria (M00142)
N-glycan precursor biosynthesis (M00055)
O-glycan biosynthesis, mucin type core (M00056)
Glycosaminoglycan biosynthesis, linkage tetrasaccharide (M00057)
Glycosaminoglycan biosynthesis, chondroitin sulfate backbone (M00058)
Glycosaminoglycan biosynthesis, heparan sulfate backbone (M00059)
Cysteine biosynthesis, homocysteine + serine => cysteine (M00338)
Tryptophan metabolism, tryptophan => kynurenine => 2-aminomuconate (M00038)
Catecholamine biosynthesis, tyrosine => dopamine => noradrenaline => adrenaline (M00042)
Tyrosine degradation, tyrosine => homogentisate (M00044)
Histidine degradation, histidine => N-formiminoglutamate => glutamate (M00045)
Creatine pathway (M00047)
NADH dehydrogenase (ubiquinone) Fe-S protein/flavoprotein complex, mitochondria (M00143)
NADH dehydrogenase (ubiquinone) 1 alpha subcomplex (M00146)
Succinate dehydrogenase (ubiquinone) (M00148)
Citrate cycle, first carbon oxidation, oxaloacetate => 2-oxoglutarate (M00010)
Citrate cycle, second carbon oxidation, 2-oxoglutarate => oxaloacetate (M00011)
Glycolysis, core module involving three-carbon compounds (M00002)
Gluconeogenesis, oxaloacetate => fructose-6P (M00003)
Pentose phosphate pathway (Pentose phosphate cycle) (M00004)
PRPP biosynthesis, ribose-5P => PRPP (M00005)
Pentose phosphate pathway, oxidative phase, glucose-6P => ribulose-5P (M00006)
Glycolysis (Embden-Meyerhof pathway), glucose => pyruvate (M00001)
Glutathione biosynthesis, glutamate => glutathione (M00118)
Fatty acid elongation in endoplasmic reticulum (M00415)
Pentose phosphate pathway, non-oxidative phase, fructose-6P => ribose-5P (M00007)
Citrate cycle (TCA cycle, Krebs cycle) (M00009)
Cholecalciferol biosynthesis (M00103)
Conjugated bile acid biosynthesis, cholate => taurocholate/glycocholate (M00106)
Glucuronate pathway (uronate pathway) (M00014)
Proline biosynthesis, glutamate => proline (M00015)
Coenzyme A biosynthesis, pantothenate => CoA (M00120)
C5 isoprenoid biosynthesis, mevalonate pathway (M00095)
Acylglycerol degradation (M00098)
Sphingosine biosynthesis (M00099)
Sphingosine degradation (M00100)
Propanoyl-CoA metabolism, propanoyl-CoA => succinyl-CoA (M00741)
Cytochrome bc1 complex respiratory unit (M00151)
Cytochrome bc1 complex (M00152)
Cytochrome c oxidase (M00154)
UDP-Glc biosynthesis, Glc => UDP-Glc (M00549)
Betaine biosynthesis, choline => betaine (M00555)
Glycine cleavage system (M00621)
Galactose degradation, Leloir pathway, galactose => alpha-D-glucose-1P (M00632)
UDP-Gal biosynthesis, Gal => UDP-Gal (M00554)
Sulfoglycolipids biosynthesis, ceramide/1-alkyl-2-acylglycerol => sulfatide/seminolipid (M00067)
Glycosphingolipid biosynthesis, globo-series, LacCer => Gb4Cer (M00068)
Glycosphingolipid biosynthesis, ganglio series, LacCer => GT3 (M00069)
Glycosphingolipid biosynthesis, lacto-series, LacCer => Lc4Cer (M00070)
Glycosphingolipid biosynthesis, neolacto-series, LacCer => nLc4Cer (M00071)
N-glycosylation by oligosaccharyltransferase (M00072)
N-glycan precursor trimming (M00073)
N-glycan biosynthesis, complex type (M00075)
Dermatan sulfate degradation (M00076)
Chondroitin sulfate degradation (M00077)
V-type ATPase, eukaryotes (M00160)
Heparan sulfate degradation (M00078)
Keratan sulfate degradation (M00079)
Fatty acid biosynthesis, initiation (M00082)
Fatty acid biosynthesis, elongation (M00083)
Pyruvate oxidation, pyruvate => acetyl-CoA (M00307)
Fatty acid elongation in mitochondria (M00085)
beta-Oxidation (M00087)
Triacylglycerol biosynthesis (M00089)
Phosphatidylcholine (PC) biosynthesis, choline => PC (M00090)
Phosphatidylcholine (PC) biosynthesis, PE => PC (M00091)
Phosphatidylethanolamine (PE) biosynthesis, ethanolamine => PE (M00092)
Ceramide biosynthesis (M00094)
beta-Oxidation, peroxisome, VLCFA (M00861)
Fatty acid biosynthesis in mitochondria, animals (M00873)
Heme biosynthesis, animals and fungi, glycine => heme (M00868)
Tetrahydrobiopterin biosynthesis, GTP => BH4 (M00842)
Arginine biosynthesis, ornithine => arginine (M00844)
Glycogen degradation, glycogen => glucose-6P (M00855)
Glycogen biosynthesis, glucose-1P => glycogen/starch (M00854)
Lipoic acid biosynthesis, eukaryotes, octanoyl-ACP => dihydrolipoyl-H (M00882)
Lipoic acid biosynthesis, animals and bacteria, octanoyl-ACP => dihydrolipoyl-H => dihydrolipoyl-E2 (M00883)
Molybdenum cofactor biosynthesis, GTP => molybdenum cofactor (M00880)
UDP-GlcNAc biosynthesis, eukaryotes, Fru-6P => UDP-GlcNAc (M00892)
O-glycan biosynthesis, mannose type (core M3) (M00872)
beta-Oxidation, peroxisome, tri/dihydroxycholestanoyl-CoA => choloyl/chenodeoxycholoyl-CoA (M00862)
Pyrimidine deoxyribonucleotide biosynthesis, UDP => dTTP (M00938)
Proline degradation, proline => glutamate (M00970)
Proline metabolism (M00972)
Guanine ribonucleotide degradation, GMP => Urate (M00959)
CMP-Neu5Ac/Neu5Gc biosynthesis, animals, UDP-GlcNAc => CMP-Neu5Ac => CMP-Neu5Gc (M00955)
Betaine metabolism, animals, betaine => glycine (M00974)
Adenine ribonucleotide degradation, AMP => Urate (M00958)
NAD biosynthesis, tryptophan => quinolinate => NAD (M00912)
GDP-L-Fuc biosynthesis, GDP-Man => GDP-L-Fuc (M01016)
C19-Steroid hormone biosynthesis (androgen backdoor pathway), pregnenolone => androsterone => dihydrotestosterone (M00977)
GPI-anchor remodeling (M00983)
UDP-GlcNAc biosynthesis, GlcNAc => UDP-GlcNAc (M01003)
GDP-Man biosynthesis, Man => GDP-Man (M01015)
GDP-L-Fuc biosynthesis, L-Fuc => GDP-L-Fuc (M01001)
GDP-Man biosynthesis, Fru-6P => GDP-Man (M01000)
C19-Steroid hormone biosynthesis, pregnenolone => testosterone => dihydrotestosterone (M00976)
